Pathway: Nucleotide metabolism - Chryseobacterium indoltheticum
KEGG pathway cil01232
Organism: Chryseobacterium indoltheticum (Prokaryotes > Bacteria > Bacteroidota > Chryseobacterium)
Genes are placed on KEGG's reference pathway by orthology. The organism may not use every step.
Class: Pathway map

[Deoxyribonucleotide biosynthesis, ADP/GDP/CDP/UDP => dATP/dGTP/dCTP/dUTP (module M00053, complete in this genome)]
1. ADP => dADP. dADP + Thioredoxin disulfide + H2O <=> Thioredoxin + ADP (R02017, EC 1.17.4.1). Catalysed by ribonucleoside-diphosphate reductase alpha chain: EG358_16445; ribonucleoside-diphosphate reductase beta chain: EG358_16440.
2. dADP <=> dATP. ATP + dADP <=> ADP + dATP (R01137, EC 2.7.4.6). Catalysed by nucleoside-diphosphate kinase: EG358_12780.
3. New starting compound: GDP => dGDP. dGDP + Thioredoxin disulfide + H2O <=> GDP + Thioredoxin (R02019, EC 1.17.4.1). Catalysed by ribonucleoside-diphosphate reductase alpha chain: EG358_16445; ribonucleoside-diphosphate reductase beta chain: EG358_16440.
4. dGDP <=> dGTP. ATP + dGDP <=> ADP + dGTP (R01857, EC 2.7.4.6). Catalysed by nucleoside-diphosphate kinase: EG358_12780.
5. New starting compound: CDP => dCDP. dCDP + Thioredoxin disulfide + H2O <=> Thioredoxin + CDP (R02024, EC 1.17.4.1). Catalysed by ribonucleoside-diphosphate reductase alpha chain: EG358_16445; ribonucleoside-diphosphate reductase beta chain: EG358_16440.
6. dCDP <=> dCTP. ATP + dCDP <=> ADP + dCTP (R02326, EC 2.7.4.6). Catalysed by nucleoside-diphosphate kinase: EG358_12780.
7. New starting compound: UDP <=> dUDP. dUDP + Thioredoxin disulfide + H2O <=> Thioredoxin + UDP (R02018, EC 1.17.4.1). Catalysed by ribonucleoside-diphosphate reductase alpha chain: EG358_16445; ribonucleoside-diphosphate reductase beta chain: EG358_16440.
8. dUDP <=> dUTP. ATP + dUDP <=> ADP + dUTP (R02331, EC 2.7.4.6). Catalysed by nucleoside-diphosphate kinase: EG358_12780.

[Guanine ribonucleotide biosynthesis, IMP => GDP,GTP (module M00050, complete in this genome)]
1. IMP => Xanthosine 5'-phosphate. IMP + NAD+ + H2O <=> Xanthosine 5'-phosphate + NADH + H+ (R01130, EC 1.1.1.205). Catalysed by IMP dehydrogenase: guaB (EG358_19395).
2. Xanthosine 5'-phosphate => GMP. ATP + Xanthosine 5'-phosphate + Ammonia <=> AMP + Diphosphate + GMP (R01230, EC 6.3.5.2). Catalysed by GMP synthase (glutamine-hydrolysing): EG358_10475. Alternatively: ATP + Xanthosine 5'-phosphate + L-Glutamine + H2O <=> AMP + Diphosphate + GMP + L-Glutamate (R01231, EC 6.3.5.2). Catalysed by GMP synthase (glutamine-hydrolysing): EG358_10475.
3. GMP <=> GDP. ATP + GMP <=> ADP + GDP (R00332, EC 2.7.4.8). Catalysed by guanylate kinase: EG358_17875.
4. GDP <=> GTP. ATP + GDP <=> ADP + GTP (R00330, EC 2.7.4.6). Catalysed by nucleoside-diphosphate kinase: EG358_12780.

[Pyrimidine ribonucleotide biosynthesis, UMP => UDP/UTP,CDP/CTP (module M00052, complete in this genome)]
1. UMP <=> UDP. ATP + UMP <=> ADP + UDP (R00158, EC 2.7.4.22). Catalysed by uridylate kinase: EG358_11835.
2. UDP <=> UTP. ATP + UDP <=> ADP + UTP (R00156, EC 2.7.4.6). Catalysed by nucleoside-diphosphate kinase: EG358_12780.
3. UTP => CTP. ATP + UTP + Ammonia <=> ADP + Orthophosphate + CTP (R00571, EC 6.3.4.2). Catalysed by CTP synthase: EG358_05015. Alternatively: ATP + UTP + L-Glutamine + H2O <=> ADP + Orthophosphate + CTP + L-Glutamate (R00573, EC 6.3.4.2). Catalysed by CTP synthase: EG358_05015.
4. CTP <=> CDP. ATP + CDP <=> ADP + CTP (R00570, EC 2.7.4.6). Catalysed by nucleoside-diphosphate kinase: EG358_12780.

[Adenine ribonucleotide biosynthesis, IMP => ADP,ATP (module M00049, complete in this genome)]
1. IMP => N6-(1,2-Dicarboxyethyl)-AMP. GTP + IMP + L-Aspartate <=> GDP + Orthophosphate + N6-(1,2-Dicarboxyethyl)-AMP (R01135, EC 6.3.4.4). Catalysed by adenylosuccinate synthase: EG358_01325, EG358_17035.
2. N6-(1,2-Dicarboxyethyl)-AMP => AMP. N6-(1,2-Dicarboxyethyl)-AMP <=> Fumarate + AMP (R01083, EC 4.3.2.2). Catalysed by adenylosuccinate lyase: EG358_09900.
3. AMP <=> ADP. ATP + AMP <=> 2 ADP (R00127, EC 2.7.4.3). Catalysed by adenylate kinase: EG358_07865.
4. ADP <=> ATP. ATP + NDP <=> ADP + Nucleoside triphosphate (R00331, EC 2.7.4.6). Catalysed by nucleoside-diphosphate kinase: EG358_12780.

[Pyrimidine deoxyribonucleotide biosynthesis, UDP => dTTP (module M00938, partly present)]
1. UDP <=> dUDP. Reaction R02018 (EG358_16445, EG358_16440), as in step 7 of module M00053.
2. dUDP <=> dUTP. Reaction R02331 (EG358_12780), as in step 8 of module M00053.
3. dUTP => dUMP. Reaction R02100. No gene is listed for this step.
4. dUMP => dTMP. dUMP + 5,10-Methylenetetrahydrofolate <=> Dihydrofolate + dTMP (R02101, EC 2.1.1.45). Catalysed by thymidylate synthase: EG358_06020.
5. dTMP => dTDP. Reaction R02094. No gene is listed for this step.
6. dTDP <=> dTTP. ATP + dTDP <=> ADP + dTTP (R02093, EC 2.7.4.6). Catalysed by nucleoside-diphosphate kinase: EG358_12780.

[Adenine ribonucleotide degradation, AMP => Urate (module M00958, partly present)]
1. AMP => IMP. Reaction R00181. No gene is listed for this step.
2. IMP => Inosine. IMP + H2O <=> Inosine + Orthophosphate (R01126, EC 3.1.3.5). Catalysed by 5'-nucleotidase: EG358_05495; 5'/3'-nucleotidase: surE (EG358_01565).
3. From the substrate of step 1: AMP => Adenosine. AMP + H2O <=> Adenosine + Orthophosphate (R00183, EC 3.1.3.5). Catalysed by 5'-nucleotidase: EG358_05495; 5'/3'-nucleotidase: surE.
4. Adenosine => Inosine. Reaction R01560. No gene is listed for this step.
5. Inosine <=> Hypoxanthine. Inosine + Orthophosphate <=> Hypoxanthine + alpha-D-Ribose 1-phosphate (R01863, EC 2.4.2.1). Catalysed by purine-nucleoside phosphorylase: deoD (EG358_04810).
6. Hypoxanthine => Xanthine. Hypoxanthine + NAD+ + H2O <=> Xanthine + NADH + H+ (R01768, EC 1.17.1.4). Catalysed by xanthine dehydrogenase YagR molybdenum-binding subunit: EG358_11025, EG358_11040; xanthine dehydrogenase YagS FAD-binding subunit: EG358_11020, EG358_11035; xanthine dehydrogenase YagT iron-sulfur-binding subunit: EG358_11015, EG358_11030.
7. Xanthine => Urate. Xanthine + NAD+ + H2O <=> Urate + NADH + H+ (R02103, EC 1.17.1.4). Catalysed by xanthine dehydrogenase YagR molybdenum-binding subunit: EG358_11025, EG358_11040; xanthine dehydrogenase YagS FAD-binding subunit: EG358_11020, EG358_11035; xanthine dehydrogenase YagT iron-sulfur-binding subunit: EG358_11015, EG358_11030.

[Guanine ribonucleotide degradation, GMP => Urate (module M00959, partly present)]
1. GMP => Guanosine. GMP + H2O <=> Guanosine + Orthophosphate (R01227, EC 3.1.3.5). Catalysed by 5'-nucleotidase: EG358_05495; 5'/3'-nucleotidase: surE.
2. Guanosine <=> Guanine. Guanosine + Orthophosphate <=> Guanine + alpha-D-Ribose 1-phosphate (R02147, EC 2.4.2.1). Catalysed by purine-nucleoside phosphorylase: deoD.
3. Guanine => Xanthine. Reaction R01676. No gene is listed for this step.
4. Xanthine => Urate. Reaction R02103 (EG358_11025, EG358_11040, EG358_11020, EG358_11035, EG358_11015, EG358_11030), as in step 7 of module M00958.

[Further reactions]
- Adenine <=> AMP. AMP + Diphosphate <=> Adenine + 5-Phospho-alpha-D-ribose 1-diphosphate (R00190, EC 2.4.2.7). Catalysed by adenine phosphoribosyltransferase: EG358_02115.
- Hypoxanthine => IMP. IMP + Diphosphate <=> Hypoxanthine + 5-Phospho-alpha-D-ribose 1-diphosphate (R01132, EC 2.4.2.8). Catalysed by hypoxanthine phosphoribosyltransferase: EG358_07870.
- GMP => IMP. IMP + Ammonia + NADP+ <=> GMP + NADPH + H+ (R01134, EC 1.7.1.7). Catalysed by GMP reductase: EG358_01540.
- dGTP => Deoxyguanosine. dGTP + H2O <=> Deoxyguanosine + Triphosphate (R01856, EC 3.1.5.1). Catalysed by dGTPase: EG358_09990.
- dGMP => Deoxyguanosine. dGMP + H2O <=> Deoxyguanosine + Orthophosphate (R01968, EC 3.1.3.5). Catalysed by 5'-nucleotidase: EG358_05495; 5'/3'-nucleotidase: surE.
- Deoxyguanosine <=> Guanine. Deoxyguanosine + Orthophosphate <=> Guanine + 2-Deoxy-D-ribose 1-phosphate (R01969, EC 2.4.2.1). Catalysed by purine-nucleoside phosphorylase: deoD.
- Guanine => GMP. GMP + Diphosphate <=> Guanine + 5-Phospho-alpha-D-ribose 1-diphosphate (R01229, EC 2.4.2.8). Catalysed by hypoxanthine phosphoribosyltransferase: EG358_07870.
- dGMP <=> dGDP. ATP + dGMP <=> ADP + dGDP (R02090, EC 2.7.4.8). Catalysed by guanylate kinase: EG358_17875.
- Uracil => UMP. UMP + Diphosphate <=> Uracil + 5-Phospho-alpha-D-ribose 1-diphosphate (R00966, EC 2.4.2.9). Catalysed by uracil phosphoribosyltransferase: EG358_17610.
- UMP => Uridine. UMP + H2O <=> Uridine + Orthophosphate (R00963, EC 3.1.3.5). Catalysed by 5'-nucleotidase: EG358_05495; 5'/3'-nucleotidase: surE.
- Uridine => UMP. ATP + Uridine <=> ADP + UMP (R00964, EC 2.7.1.48). Catalysed by uridine kinase: EG358_13100.
- Uridine => UMP. GTP + Uridine <=> GDP + UMP (R00968, EC 2.7.1.48). Catalysed by uridine kinase: EG358_13100.
- Uridine <=> Uracil. Uridine + Orthophosphate <=> Uracil + alpha-D-Ribose 1-phosphate (R01876, EC 2.4.2.3). Catalysed by uridine phosphorylase: EG358_11550.
- CMP => Cytidine. CMP + H2O <=> Cytidine + Orthophosphate (R00511, EC 3.1.3.5). Catalysed by 5'-nucleotidase: EG358_05495; 5'/3'-nucleotidase: surE.
- Cytidine => CMP. ATP + Cytidine <=> ADP + CMP (R00513, EC 2.7.1.48). Catalysed by uridine kinase: EG358_13100.
- CMP <=> CDP. ATP + CMP <=> ADP + CDP (R00512, EC 2.7.4.25). Catalysed by CMP/dCMP kinase: EG358_11825.
- Cytidine => CMP. GTP + Cytidine <=> GDP + CMP (R00517, EC 2.7.1.48). Catalysed by uridine kinase: EG358_13100.
- Cytidine => Uridine. Cytidine + H2O <=> Uridine + Ammonia (R01878, EC 3.5.4.5). Catalysed by cytidine deaminase: cdd (EG358_15485).
- dCMP => dUMP. dCMP + H2O <=> dUMP + Ammonia (R01663, EC 3.5.4.12). Catalysed by dCMP deaminase: EG358_00285.
- dUMP => Deoxyuridine. dUMP + H2O <=> Deoxyuridine + Orthophosphate (R02102, EC 3.1.3.5). Catalysed by 5'-nucleotidase: EG358_05495; 5'/3'-nucleotidase: surE.
- Deoxyuridine => dUMP. ATP + Deoxyuridine <=> ADP + dUMP (R02099, EC 2.7.1.21). Catalysed by thymidine kinase: EG358_01505.
- dCMP => Deoxycytidine. dCMP + H2O <=> Deoxycytidine + Orthophosphate (R01664, EC 3.1.3.5). Catalysed by 5'-nucleotidase: EG358_05495; 5'/3'-nucleotidase: surE.
- Deoxycytidine => dCMP. ATP + Deoxycytidine <=> ADP + dCMP (R01666, EC 2.7.1.74). Catalysed by deoxyadenosine/deoxycytidine kinase: EG358_14500.
- dCMP <=> dCDP. ATP + dCMP <=> ADP + dCDP (R01665, EC 2.7.4.25). Catalysed by CMP/dCMP kinase: EG358_11825.
- Deoxycytidine => Deoxyuridine. Deoxycytidine + H2O <=> Deoxyuridine + Ammonia (R02485, EC 3.5.4.5). Catalysed by cytidine deaminase: cdd.
- dCTP => dUTP. dCTP + H2O <=> dUTP + Ammonia (R02325, EC 3.5.4.13). Catalysed by dCTP deaminase: dcd (EG358_01355).
- dTMP => Thymidine. dTMP + H2O <=> Thymidine + Orthophosphate (R01569, EC 3.1.3.5). Catalysed by 5'-nucleotidase: EG358_05495; 5'/3'-nucleotidase: surE.
- Thymidine => dTMP. ATP + Thymidine <=> ADP + dTMP (R01567, EC 2.7.1.21). Catalysed by thymidine kinase: EG358_01505.
- dTTP => dTMP. dTTP + H2O <=> dTMP + Diphosphate (R11323, EC 3.6.1.-). Catalysed by nucleoside triphosphate pyrophosphatase: maf (EG358_01405).
- Adenosine <=> Adenine. Adenosine + Orthophosphate <=> Adenine + alpha-D-Ribose 1-phosphate (R01561, EC 2.4.2.1). Catalysed by purine-nucleoside phosphorylase: deoD.
- Xanthine => Xanthosine 5'-phosphate. Xanthosine 5'-phosphate + Diphosphate <=> Xanthine + 5-Phospho-alpha-D-ribose 1-diphosphate (R02142, EC 2.4.2.8). Catalysed by hypoxanthine phosphoribosyltransferase: EG358_07870.
- Xanthosine 5'-phosphate => Xanthosine. Xanthosine 5'-phosphate + H2O <=> Xanthosine + Orthophosphate (R02719, EC 3.1.3.5). Catalysed by 5'-nucleotidase: EG358_05495; 5'/3'-nucleotidase: surE.
- Xanthosine <=> Xanthine. Xanthosine + Orthophosphate <=> Xanthine + alpha-D-Ribose 1-phosphate (R02297, EC 2.4.2.1). Catalysed by purine-nucleoside phosphorylase: deoD.
- UTP => UMP. UTP + H2O <=> UMP + Diphosphate (R00662, EC 3.6.1.-). Catalysed by nucleoside triphosphate pyrophosphatase: maf.
- CTP => CMP. CTP + H2O <=> CMP + Diphosphate (R00515, EC 3.6.1.-). Catalysed by nucleoside triphosphate pyrophosphatase: maf.
- XTP => Xanthosine 5'-phosphate. XTP + H2O <=> Xanthosine 5'-phosphate + Diphosphate (R02720, EC 3.6.1.66). Catalysed by XTP/dITP diphosphohydrolase: rdgB (EG358_15455).
- dIDP <=> dITP. ATP + dIDP <=> ADP + dITP (R03530, EC 2.7.4.6). Catalysed by nucleoside-diphosphate kinase: EG358_12780.
- dITP => 2'-Deoxyinosine 5'-phosphate. dITP + H2O <=> 2'-Deoxyinosine 5'-phosphate + Diphosphate (R03531, EC 3.6.1.66). Catalysed by XTP/dITP diphosphohydrolase: rdgB.
- 2'-Deoxyinosine 5'-phosphate => Deoxyinosine. 2'-Deoxyinosine 5'-phosphate + H2O <=> Deoxyinosine + Orthophosphate (R12958, EC 3.1.3.5). Catalysed by 5'-nucleotidase: EG358_05495; 5'/3'-nucleotidase: surE.
- Deoxyinosine <=> Hypoxanthine. Deoxyinosine + Orthophosphate <=> Hypoxanthine + 2-Deoxy-D-ribose 1-phosphate (R02748, EC 2.4.2.1). Catalysed by purine-nucleoside phosphorylase: deoD.
- IDP <=> ITP. ATP + IDP <=> ADP + ITP (R00722, EC 2.7.4.6). Catalysed by nucleoside-diphosphate kinase: EG358_12780.
- dAMP <=> dADP. ATP + dAMP <=> ADP + dADP (R01547, EC 2.7.4.3). Catalysed by adenylate kinase: EG358_07865.
- dAMP => Deoxyadenosine. dAMP + H2O <=> Deoxyadenosine + Orthophosphate (R02088, EC 3.1.3.5). Catalysed by 5'-nucleotidase: EG358_05495; 5'/3'-nucleotidase: surE.
- Deoxyadenosine => dAMP. ATP + Deoxyadenosine <=> ADP + dAMP (R02089, EC 2.7.1.76). Catalysed by deoxyadenosine/deoxycytidine kinase: EG358_14500.
- Deoxyadenosine <=> Adenine. Deoxyadenosine + Orthophosphate <=> Adenine + 2-Deoxy-D-ribose 1-phosphate (R02557, EC 2.4.2.1). Catalysed by purine-nucleoside phosphorylase: deoD.

[Modules complete in this genome]
- Adenine ribonucleotide biosynthesis, IMP => ADP,ATP (M00049)
- Guanine ribonucleotide biosynthesis, IMP => GDP,GTP (M00050)
- Pyrimidine ribonucleotide biosynthesis, UMP => UDP/UTP,CDP/CTP (M00052)
- Deoxyribonucleotide biosynthesis, ADP/GDP/CDP/UDP => dATP/dGTP/dCTP/dUTP (M00053)
